pso_input (HerbertYao/algal-pcFBA): Urea degradation
Organism: Chlamydomonas reinhardtii
3 reactions and 3 genes.

1. allophanate hydrolase, mitochondria, EC 3.5.1.54
   Allophanate [mitochondria] + 3 H+ [mitochondria] + H2O [mitochondria] + 4.2735 enzyme_ALPHm -> 2 CO2 [mitochondria] + 2 Ammonium [mitochondria] + 4.2735 enzyme_ALPHm_rev
   Genes: Cre08.g360100.t1.2

2. urea carboxylase, EC 6.3.4.6
   ATP [cytosol] + Bicarbonate [cytosol] + Urea [cytosol] + 4.2735 enzyme_URCB -> ADP [cytosol] + Allophanate [cytosol] + 2 H+ [cytosol] + Phosphate [cytosol] + 4.2735 enzyme_URCB_rev
   Genes: Cre08.g360050.t1.1 or Cre08.g360050.t2.1

3. allophanate hydrolase
   Allophanate [cytosol] + 3 H+ [cytosol] + H2O [cytosol] + 4.2735 enzyme_ALPH -> 2 CO2 [cytosol] + 2 Ammonium [cytosol] + 4.2735 enzyme_ALPH_rev
   Genes: Cre08.g360100.t1.2